iQY1018 (faepimnipa/GEMs_bacteria): Glycerolipid metabolism
Organism: an organism or community that the file does not name
4 reactions and 16 genes.
The model file names no subsystems; reactions are grouped by the subsystem or pathway that their identifiers have in BiGG, VMH, KEGG or MetaCyc, so a group may be only a fragment of its pathway.

1. Glycerol:NAD+ oxidoreductase, EC 1.1.1.72
   NAD + Glycerol ⇌ NADH + H+ + D-Glyceraldehyde  (cytosol)
   Genes: PST_3017 or PST_2871 or PST_4153 or PST_0493 or PST_2239 or PST_2078 or PST_0312

2. D-Glyceraldehyde:NAD+ oxidoreductase, EC 1.2.1.3
   H2O + NAD + D-Glyceraldehyde → NADH + 2 H+ + Glycerate  (cytosol)
   Genes: PST_2071 or PST_3679 or PST_3999 or PST_0046 or PST_0609

3. ATP:glycerol 3-phosphotransferase, EC 2.7.1.30
   ATP + Glycerol ⇌ ADP + Glycerol-3-phosphate + H+  (cytosol)
   Genes: PST_1603

4. palmitoyl-glycerol-3-phosphate O-acyltransferase, EC 2.3.1.15
   Glycerol-3-phosphate + Palmitoyl-CoA + H+ → CoA + 1-hexadecanoyl-sn-glycerol 3-phosphate  (cytosol)
   Genes: (PST_0716 and PST_2624) or PST_2703

Genes: PST_3017, PST_2871, PST_4153, PST_0493, PST_2239, PST_2078, PST_0312, PST_1603, PST_0716, PST_2624, PST_2703, PST_2071, PST_3679, PST_3999, PST_0046, PST_0609